A KEGG organism pathway
Organism: Listeria monocytogenes Lm60 (serotype 1/2a) (Prokaryotes > Bacteria > Bacilli > Listeria)
Genes are placed on KEGG's reference pathway by orthology. The organism may not use every step.

Reaction sequence 1
1. D-Fructose 6-phosphate => D-Glucosamine 6-phosphate. L-Glutamine + D-Fructose 6-phosphate <=> L-Glutamate + D-Glucosamine 6-phosphate (R00768, EC 2.6.1.16). Catalysed by glutamine---fructose-6-phosphate transaminase (isomerizing): IJ09_06690.
2. D-Glucosamine 6-phosphate <=> alpha-D-Glucosamine 1-phosphate. alpha-D-Glucosamine 1-phosphate <=> D-Glucosamine 6-phosphate (R02060, EC 5.4.2.10). Catalysed by phosphoglucosamine mutase: IJ09_14345.
3. alpha-D-Glucosamine 1-phosphate => N-Acetyl-alpha-D-glucosamine 1-phosphate. Acetyl-CoA + alpha-D-Glucosamine 1-phosphate <=> CoA + N-Acetyl-alpha-D-glucosamine 1-phosphate (R05332, EC 2.3.1.157). Catalysed by bifunctional UDP-N-acetylglucosamine pyrophosphorylase / glucosamine-1-phosphate N-acetyltransferase: glmU (IJ09_09375).
4. N-Acetyl-alpha-D-glucosamine 1-phosphate => UDP-N-acetyl-alpha-D-glucosamine. UTP + N-Acetyl-alpha-D-glucosamine 1-phosphate <=> Diphosphate + UDP-N-acetyl-alpha-D-glucosamine (R00416, EC 2.7.7.23). Catalysed by bifunctional UDP-N-acetylglucosamine pyrophosphorylase / glucosamine-1-phosphate N-acetyltransferase: glmU.
5. UDP-N-acetyl-alpha-D-glucosamine => UDP-N-acetyl-3-(1-carboxyvinyl)-D-glucosamine. Phosphoenolpyruvate + UDP-N-acetyl-alpha-D-glucosamine <=> UDP-N-acetyl-3-(1-carboxyvinyl)-D-glucosamine + Orthophosphate (R00660, EC 2.5.1.7). Catalysed by UDP-N-acetylglucosamine 1-carboxyvinyltransferase: IJ09_12040, IJ09_12175.
6. UDP-N-acetyl-3-(1-carboxyvinyl)-D-glucosamine => UDP-N-acetylmuramate. UDP-N-acetylmuramate + NAD+ <=> UDP-N-acetyl-3-(1-carboxyvinyl)-D-glucosamine + NADH + H+ (R03191, EC 1.3.1.98). Catalysed by UDP-N-acetylmuramate dehydrogenase: murB (IJ09_02905). Alternatively: UDP-N-acetylmuramate + NADP+ <=> UDP-N-acetyl-3-(1-carboxyvinyl)-D-glucosamine + NADPH + H+ (R03192, EC 1.3.1.98). Catalysed by UDP-N-acetylmuramate dehydrogenase: murB.

Reaction sequence 2
1. alpha-D-Glucose => alpha-D-Glucose 6-phosphate. ATP + alpha-D-Glucose <=> ADP + alpha-D-Glucose 6-phosphate (R01786, EC 2.7.1.2). Catalysed by glucokinase: IJ09_03315.
2. alpha-D-Glucose 6-phosphate <=> D-Glucose 1-phosphate. D-Glucose 1-phosphate <=> alpha-D-Glucose 6-phosphate (R00959, EC 5.4.2.2). Catalysed by phosphoglucomutase: IJ09_12430.
3. D-Glucose 1-phosphate <=> UDP-glucose. UTP + D-Glucose 1-phosphate <=> Diphosphate + UDP-glucose (R00289, EC 2.7.7.9). Catalysed by UTP--glucose-1-phosphate uridylyltransferase: IJ09_04895.

Reaction sequence 3 (genes listed for only part of it)
1. D-Fructose 6-phosphate <=> D-Mannose 6-phosphate. D-Mannose 6-phosphate <=> D-Fructose 6-phosphate (R00772, EC 5.3.1.8). Catalysed by mannose-6-phosphate isomerase: IJ09_14385.
2. D-Mannose 6-phosphate <=> D-Mannose 1-phosphate (R01818, EC 5.4.2.8). Catalysed by phosphomannomutase: IJ09_06005.
3. D-Mannose 1-phosphate <=> GDP-mannose. Reaction R00885. No gene is listed for this step.

Further reactions
* UDP-glucose <=> UDP-alpha-D-galactose (R00291, EC 5.1.3.2). Catalysed by UDP-glucose 4-epimerase: IJ09_12420.
* D-Glucosamine 6-phosphate => D-Fructose 6-phosphate. D-Glucosamine 6-phosphate + H2O <=> D-Fructose 6-phosphate + Ammonia (R00765, EC 3.5.99.6). Catalysed by glucosamine-6-phosphate deaminase: IJ09_05510, IJ09_13110.
* UDP-N-acetyl-alpha-D-glucosamine <=> UDP-N-acetyl-D-mannosamine (R00420, EC 5.1.3.14). Catalysed by UDP-N-acetylglucosamine 2-epimerase (non-hydrolysing): IJ09_12115.
* Chitin => N-Acetyl-D-glucosamine. Chitin + H2O <=> N-Acetyl-D-glucosamine + Chitin (R01206, EC 3.2.1.14). Catalysed by chitinase: IJ09_00420, IJ09_09840.
* N-Acetyl-D-mannosamine 6-phosphate <=> N-Acetyl-D-glucosamine 6-phosphate. N-Acetyl-D-glucosamine 6-phosphate <=> N-Acetyl-D-mannosamine 6-phosphate (R02087, EC 5.1.3.9). Catalysed by N-acylglucosamine-6-phosphate 2-epimerase: IJ09_10700.
* N-Acetyl-D-glucosamine 6-phosphate => D-Glucosamine 6-phosphate. N-Acetyl-D-glucosamine 6-phosphate + H2O <=> D-Glucosamine 6-phosphate + Acetate (R02059, EC 3.5.1.25). Catalysed by N-acetylglucosamine-6-phosphate deacetylase: IJ09_05515, IJ09_14395.
* N-Acetyl-D-glucosamine => N-Acetyl-D-glucosamine 6-phosphate. Protein N(pi)-phospho-L-histidine + N-Acetyl-D-glucosamine <=> Protein histidine + N-Acetyl-D-glucosamine 6-phosphate (R05199, EC 2.7.1.193). Catalysed by sugar PTS system EIIA component: IJ09_05205.
* Chitin => Chitobiose. Chitin + H2O <=> Chitobiose + Chitin (R02334, EC 3.2.1.14). Catalysed by chitinase: IJ09_00420, IJ09_09840.
* N-Acetylmuramate => N-Acetylmuramic acid 6-phosphate. N-Acetylmuramate + Protein N(pi)-phospho-L-histidine <=> N-Acetylmuramic acid 6-phosphate + Protein histidine (R08559, EC 2.7.1.192). Catalysed by sugar PTS system EIIA component: IJ09_05205.
* alpha-D-Glucose 6-phosphate <=> beta-D-Fructose 6-phosphate (R02740, EC 5.3.1.9). Catalysed by glucose-6-phosphate isomerase: IJ09_12975.
* alpha-D-Glucose 6-phosphate <=> D-Fructose 6-phosphate (R13199, EC 5.3.1.9). Catalysed by glucose-6-phosphate isomerase: IJ09_12975.
* D-Glucose 1-phosphate => dTDP-glucose. dTTP + D-Glucose 1-phosphate <=> Diphosphate + dTDP-glucose (R02328, EC 2.7.7.24). Catalysed by glucose-1-phosphate thymidylyltransferase: IJ09_04880.
* D-Mannose => D-Mannose 6-phosphate. Protein N(pi)-phospho-L-histidine + D-Mannose <=> Protein histidine + D-Mannose 6-phosphate (R02630, EC 2.7.1.191). Catalysed by mannose PTS system EIIA component: IJ09_06405, IJ09_10300, IJ09_15230; mannose PTS system EIIAB component: IJ09_09885; mannose PTS system EIIC component: IJ09_06415, IJ09_09880, IJ09_10290; mannose PTS system EIID component: IJ09_06420, IJ09_09875, IJ09_10285.
* D-Fructose => D-Fructose 6-phosphate. ATP + D-Fructose <=> ADP + D-Fructose 6-phosphate (R00760, EC 2.7.1.4). Catalysed by fructokinase: IJ09_06265.
* D-Glucose => alpha-D-Glucose 6-phosphate. Protein N(pi)-phospho-L-histidine + D-Glucose <=> Protein histidine + alpha-D-Glucose 6-phosphate (R02738, EC 2.7.1.199). Catalysed by sugar PTS system EIIA component: IJ09_05205.

Name of this pathway: Amino sugar and nucleotide sugar metabolism - Listeria monocytogenes Lm60 (serotype 1/2a)
KEGG pathway lmom00520
Class: Metabolism > Glycan biosynthesis and metabolism

Modules complete in this genome
* UDP-Glc biosynthesis, Glc => UDP-Glc (M00549)
* UDP-GlcNAc biosynthesis, prokaryotes, Fru-6P => UDP-GlcNAc (M00909)
* UDP-MurNAc biosynthesis, Fru-6P => UDP-MurNAc (M00995)
